Reactions with no subsystem in Escherichia coli P0299438 7
Subsystem of AGORA2 Escherichia coli P0299438 7, a genome-scale metabolic model of Escherichia coli P0299438 7, version 2.01. It holds 36 reactions and 11 genes.

1. ATP synthase (four protons for one ATP), periplasmatic
   ADP [cytosol] + 4 H+ [periplasm] + phosphate [cytosol] → ATP [cytosol] + H2O [cytosol] + 3 H+ [cytosol]

2. cytochrome oxidase bd (ubiquinol-8: 2 protons), periplasmatic
   2 H+ [cytosol] + 0.5 O2 [cytosol] + Ubiquinol-8 [cytosol] → H2O [cytosol] + 2 H+ [periplasm] + Ubiquinone-8 [cytosol]

3. formate dehydrogenase (quinone-8: 2 protons), periplasmatic
   Formate [cytosol] + 3 H+ [cytosol] + Ubiquinone-8 [cytosol] → CO2 [cytosol] + 2 H+ [periplasm] + Ubiquinol-8 [cytosol]

4. FMNH2-dependent monooxygenase, EC 1.14.14.5
   Reduced FMN + Isethionic acid + O2 → FMN + glycolaldehyde + H2O + H+ + Sulfite  (cytosol)
   Genes: ECP02994387_RS18425

5. FMNH2-dependent monooxygenase (methanesulfonate), EC 1.14.14.34, 1.14.14.5, 1.14.14.
   Reduced FMN + methanesulfonate + O2 → formaldehyde + FMN + H2O + H+ + Sulfite  (cytosol)
   Genes: ECP02994387_RS18425

6. FMNH2-dependent monooxygenase (ethanesulfonate)
   ethanesulfonate + Reduced FMN + O2 → Acetaldehyde + FMN + H2O + H+ + Sulfite  (cytosol)
   Genes: ECP02994387_RS18425

7. FMNH2-dependent monooxygenase (butanesulfonate), EC 1.14.14.5
   butanesulfonate + Reduced FMN + O2 → Butanal + FMN + H2O + H+ + Sulfite  (cytosol)
   Genes: ECP02994387_RS18425

8. FMN-dependent monooxygenase (hexanesulfonate)
   Reduced FMN + hexanesulfonate + O2 → FMN + H2O + H+ + hexanal + Sulfite  (cytosol)
   Genes: ECP02994387_RS18425

9. FMNH2-dependent monooxygenase (sulfoacetate)
   Reduced FMN + O2 + sulfoacetate → FMN + glyoxylate + H2O + H+ + Sulfite  (cytosol)
   Genes: ECP02994387_RS18425

10. frdo, EC 1.18.1.2
   Reduced ferredoxin + NADP+ → Oxidized ferredoxin + H+ + NADPH  (cytosol)
   Genes: ECP02994387_RS02410

11. hydrogen:ferredoxin oxidoreductase, EC 1.12.7.2
   Reduced ferredoxin → Oxidized ferredoxin + Hydrogen  (cytosol)

12. hydrogenase (ubiquinone-8: 2 protons), periplasmatic
   Hydrogen [cytosol] + 2 H+ [cytosol] + Ubiquinone-8 [cytosol] → 2 H+ [periplasm] + Ubiquinol-8 [cytosol]

13. Hydrogenase (menaquinone8: 2 protons), periplasmatic
   Hydrogen [cytosol] + 2 H+ [cytosol] + Menaquinone 8 [cytosol] → 2 H+ [periplasm] + Menaquinol 8 [cytosol]

14. Cytochrome oxidase, proton pump (Menaquinol), periplasmatic
   4 H+ [cytosol] + Menaquinol 8 [cytosol] + 0.5 O2 [cytosol] → H2O [cytosol] + 4 H+ [periplasm] + Menaquinone 8 [cytosol]

15. NADH dehydrogenase (menaquinone-8 & 0 protons), EC 1.6.5.3
   H+ + Menaquinone 8 + NADH → Menaquinol 8 + NAD+  (cytosol)
   Genes: ECP02994387_RS17605

16. cytochrome oxidase bd (menaquinol-8: 2 protons), periplasmatic
   2 H+ [cytosol] + Menaquinol 8 [cytosol] + 0.5 O2 [cytosol] → H2O [cytosol] + 2 H+ [periplasm] + Menaquinone 8 [cytosol]

17. bio1
   0.0079397 10-Formyltetrahydrofolate + 0.0079397 2-Demethylmenaquinone 8 + 0.0079397 5-Methyltetrahydrofolate + 0.0079397 acyl carrier protein + 0.0018061 Peptidoglycan polymer (n subunits) + 0.0079397 Adenosylcobalamin + 0.26756 L-alanine + 0.0079397 S-Adenosyl-L-methionine + 0.1934 L-arginine + 0.14833 L-asparagine + 0.14833 L-aspartate + 41.2914 ATP + 0.0079397 calcium(2+) + 0.0079397 Chloride + 0.0085871 cardiolipin (tetraoctadecanoyl, n-C18:0) + 0.0085871 cardiolipin (14-methyl-hexadecanoyl, anteiso-C17) + 0.0085871 cardiolipin (15-methyl-hexadecanoyl, iso-C17) + 0.0079397 CoA + 0.0079397 Co2+ + 0.025039 core oligosaccharide lipid A + 0.026124 CTP + 0.0079397 Cu2+ + 0.056954 L-cysteine + 0.013275 dATP + 0.013598 dCTP + 0.013598 dGTP + DNA replication + 0.02504 dTDP-L-rhamnose + 0.013275 dTTP + 0.0079397 FAD + 0.0079397 Fe2+ + 0.0079397 Fe3+ + 0.261 L-glutamine + 0.261 L-glutamate + 0.40933 Glycine + 0.0079397 Reduced glutathione + 0.042403 GTP + 41.257 H+ + 0.081948 L-histidine + 0.27043 L-isoleucine + 0.0079397 potassium + 0.02504 KDO(2)-lipid IV(A) with laurate + 0.34746 L-leucine + 0.3237 L-lysine + 0.1135 L-methionine + 0.0079397 magnesium + 0.0079397 Mn2+ + 0.0079397 Menaquinone 8 + 0.0079397 NAD+ + 0.0079397 NADP+ + 0.0085871 phosphatidylethanolamine (dioctadecanoyl, n-C18:0) + 0.0085871 Phosphatidylethanolamine (14-methyl-hexadecanoyl, anteiso-C17) + 0.0085871 Phosphatidylethanolamine (15-methyl-hexadecanoyl, iso-C17) + 0.0085871 Phosphatidylglycerol (dioctadecanoyl, n-C18:0) + 0.0085871 Phosphatidylglycerol (14-methyl-hexadecanoyl, anteiso-C17) + 0.0085871 Phosphatidylglycerol (15-methyl-hexadecanoyl, iso-C17) + 0.17619 L-phenylalanine + 0.0079397 Protoheme + 0.16103 L-proline + Protein biosynthesis + 0.0079397 Putrescine + 0.0079397 Pyridoxal 5-phosphate + 0.0079397 Ubiquinone-8 + 0.0079397 Riboflavin + RNA transcription + 0.21675 L-serine + 0.0079397 Siroheme + 0.0079397 sulfate + 0.0079397 Spermidine + 0.0079397 5,6,7,8-Tetrahydrofolate + 0.0079397 Thiamine diphosphate + 0.18684 L-threonine + 0.054496 L-tryptophan + 0.11104 L-tyrosine + 0.0018061 Undecaprenyl diphosphate + 0.028225 UTP + 0.30772 L-valine + 0.0079397 Zinc → 0.0072242 Peptidoglycan polymer (n-1 subunits) + 41.257 ADP + 0.0079397 apoprotein + Produced biomass + 0.0079397 Cobinamide + 0.0079397 5,6-Dimethylbenzimidazole + 45.354 H2O + 41.2491 phosphate + 0.18489 Diphosphate  (cytosol)

18. Dimethyl sulfoxide reductase (Menaquinol 8), EC 1.8.5.3
   Dimethyl sulfoxide + Menaquinol 8 → Dimethyl sulfide + H2O + Menaquinone 8  (cytosol)
   Genes: ECP02994387_RS18635 and ECP02994387_RS18625 and ECP02994387_RS18630

19. Dimethyl sulfoxide reductase (Menaquinol), periplasmatic
   Dimethyl sulfoxide [periplasm] + Menaquinol 8 [cytosol] → Dimethyl sulfide [periplasm] + H2O [periplasm] + Menaquinone 8 [cytosol]

20. Ammonia-forming cytochrome c nitrite reductase, periplasmic (Menaquinol), periplasmatic
   2 H+ [periplasm] + 3 Menaquinol 8 [cytosol] + Nitrite [periplasm] → 2 H2O [periplasm] + 3 Menaquinone 8 [cytosol] + Ammonium [periplasm]

21. Nitrate reductase (Menaquinol-8), periplasmatic
   2 H+ [cytosol] + Menaquinol 8 [cytosol] + Nitrate [cytosol] → H2O [cytosol] + 2 H+ [periplasm] + Menaquinone 8 [cytosol] + Nitrite [cytosol]

22. Cytochrome c nitrite reductase, EC 1.7.2.2
   6 Ferricytochrome c + 2 H2O + Ammonium ⇌ 6 Ferrocytochrome C + 8 H+ + Nitrite  (cytosol)
   Genes: ECP02994387_RS01500

23. Respiratory nitrate reductase, periplasmic (Menaquinol), periplasmatic
   Menaquinol 8 [cytosol] + Nitrate [periplasm] → H2O [periplasm] + Menaquinone 8 [cytosol] + Nitrite [periplasm]

24. Ammonia-forming cytochrome c nitrite reductase, periplasmic (Ubiquinol), periplasmatic
   2 H+ [periplasm] + Nitrite [periplasm] + 3 Ubiquinol-8 [cytosol] → 2 H2O [periplasm] + Ammonium [periplasm] + 3 Ubiquinone-8 [cytosol]

25. Trimethylamine N-oxide reductase (menaquinol 8), EC 1.6.6.9
   H+ + Menaquinol 8 + Trimethylamine N-oxide → H2O + Menaquinone 8 + trimethylamine  (cytosol)
   Genes: ECP02994387_RS18630 and ECP02994387_RS18635 and ECP02994387_RS18625

26. Trimethylamine N-oxide reductase menaquinol 8 (extracellular) irreversible, periplasmatic
   H+ [periplasm] + Menaquinol 8 [cytosol] + Trimethylamine N-oxide [periplasm] → H2O [periplasm] + Menaquinone 8 [cytosol] + trimethylamine [periplasm]

27. Trimethylamine N-oxide reductase demethylmenaquinol 8 (extracellular), periplasmatic
   2-Demethylmenaquinol 8 [cytosol] + H+ [periplasm] + Trimethylamine N-oxide [periplasm] ⇌ 2-Demethylmenaquinone 8 [cytosol] + H2O [periplasm] + trimethylamine [periplasm]

28. Hydrogenase (Demethylmenaquinone-8: 2 protons), EC 1.12.99.6
   2-Demethylmenaquinone 8 + Hydrogen → 2-Demethylmenaquinol 8  (cytosol)
   Genes: (ECP02994387_RS06990 or ECP02994387_RS18235) and (ECP02994387_RS18240 or ECP02994387_RS06975)

29. Dimethyl sulfoxide reductase (Demethylmenaquinol 8), EC 1.8.5.3
   2-Demethylmenaquinol 8 + Dimethyl sulfoxide → 2-Demethylmenaquinone 8 + Dimethyl sulfide + H2O  (cytosol)
   Genes: ECP02994387_RS18630 and ECP02994387_RS18625 and ECP02994387_RS18635

30. NADH dehydrogenase (demethylmenaquinone-8 & 0 protons), EC 1.6.5.3
   2-Demethylmenaquinone 8 + H+ + NADH → 2-Demethylmenaquinol 8 + NAD+  (cytosol)
   Genes: ECP02994387_RS17605

31. Dimethyl sulfoxide reductase (2-demethylmenaquinone), periplasmatic
   2-Demethylmenaquinol 8 [cytosol] + Dimethyl sulfoxide [periplasm] → 2-Demethylmenaquinone 8 [cytosol] + Dimethyl sulfide [periplasm] + H2O [periplasm]

32. Trimethylamine N-oxide reductase (demethylmenaquinol 8), EC 1.6.6.9
   2-Demethylmenaquinol 8 + H+ + Trimethylamine N-oxide → 2-Demethylmenaquinone 8 + H2O + trimethylamine  (cytosol)
   Genes: ECP02994387_RS18630 and ECP02994387_RS18635 and ECP02994387_RS18625

33. NADH dehydrogenase (ubiquinone-8 ), EC 1.6.5.3
   H+ + NADH + Ubiquinone-8 → NAD+ + Ubiquinol-8  (cytosol)
   Genes: ECP02994387_RS17605

34. NADH dehydrogenase (ubiquinone-8 & 3.5 protons), periplasmatic
   4.5 H+ [cytosol] + NADH [cytosol] + Ubiquinone-8 [cytosol] → 3.5 H+ [periplasm] + NAD+ [cytosol] + Ubiquinol-8 [cytosol]

35. Nitrate reductase (Ubiquinol-8), periplasmatic
   2 H+ [cytosol] + Nitrate [cytosol] + Ubiquinol-8 [cytosol] → H2O [cytosol] + 2 H+ [periplasm] + Nitrite [cytosol] + Ubiquinone-8 [cytosol]

36. Respiratory nitrate reductase, periplasmic (Ubiquinol), periplasmatic
   Nitrate [periplasm] + Ubiquinol-8 [cytosol] → H2O [periplasm] + Nitrite [periplasm] + Ubiquinone-8 [cytosol]

Genes: ECP02994387_RS18635, ECP02994387_RS18625, ECP02994387_RS18630, ECP02994387_RS18425, ECP02994387_RS02410, ECP02994387_RS06990, ECP02994387_RS18235, ECP02994387_RS18240, ECP02994387_RS06975, ECP02994387_RS17605, ECP02994387_RS01500